Pathway: Aminoacyl-tRNA biosynthesis - Streptococcus salivarius NCTC 8618
KEGG pathway strs00970
Organism: Streptococcus salivarius NCTC 8618 (Prokaryotes > Bacteria > Bacilli > Streptococcus)
Genes are placed on KEGG's reference pathway by orthology. The organism may not use every step.
Class: Genetic Information Processing > Translation

Reactions
- L-Tyrosine => L-Tyrosyl-tRNA(Tyr). ATP + L-Tyrosine + tRNA(Tyr) <=> AMP + Diphosphate + L-Tyrosyl-tRNA(Tyr) (R02918, EC 6.1.1.1). Catalysed by tyrosyl-tRNA synthetase: SSAL8618_09555.
- L-Alanine => L-Alanyl-tRNA. ATP + L-Alanine + tRNA(Ala) <=> AMP + Diphosphate + L-Alanyl-tRNA (R03038, EC 6.1.1.7). Catalysed by alanyl-tRNA synthetase: alaS (SSAL8618_02450).
- L-Arginine => L-Arginyl-tRNA(Arg). ATP + L-Arginine + tRNA(Arg) <=> AMP + Diphosphate + L-Arginyl-tRNA(Arg) (R03646, EC 6.1.1.19). Catalysed by arginyl-tRNA synthetase: SSAL8618_00295.
- L-Asparagine => L-Asparaginyl-tRNA(Asn). ATP + L-Asparagine + tRNA(Asn) <=> AMP + Diphosphate + L-Asparaginyl-tRNA(Asn) (R03648, EC 6.1.1.22). Catalysed by asparaginyl-tRNA synthetase: asnC (SSAL8618_06010).
- L-Asparaginyl-tRNA(Asn) => L-Aspartyl-tRNA(Asn). L-Asparaginyl-tRNA(Asn) + L-Glutamate + Orthophosphate + ADP <=> L-Aspartyl-tRNA(Asn) + L-Glutamine + ATP + H2O (R04212, EC 6.3.5.6). Catalysed by aspartyl-tRNA(Asn)/glutamyl-tRNA(Gln) amidotransferase subunit A: gatA (SSAL8618_08355); aspartyl-tRNA(Asn)/glutamyl-tRNA(Gln) amidotransferase subunit B: SSAL8618_08350; aspartyl-tRNA(Asn)/glutamyl-tRNA(Gln) amidotransferase subunit C: SSAL8618_08360.
- L-Cysteine => L-Cysteinyl-tRNA(Cys). ATP + L-Cysteine + tRNA(Cys) <=> AMP + Diphosphate + L-Cysteinyl-tRNA(Cys) (R03650, EC 6.1.1.16). Catalysed by cysteinyl-tRNA synthetase: SSAL8618_00575.
- L-Glutamate => L-Glutamyl-tRNA(Gln). ATP + L-Glutamate + tRNA(Gln) <=> AMP + Diphosphate + L-Glutamyl-tRNA(Gln) (R03651, EC 6.1.1.24). Catalysed by nondiscriminating glutamyl-tRNA synthetase: SSAL8618_09300.
- Glutaminyl-tRNA => L-Glutamyl-tRNA(Gln). Glutaminyl-tRNA + L-Glutamate + Orthophosphate + ADP <=> L-Glutamyl-tRNA(Gln) + L-Glutamine + ATP + H2O (R03905, EC 6.3.5.7). Catalysed by aspartyl-tRNA(Asn)/glutamyl-tRNA(Gln) amidotransferase subunit A: gatA; aspartyl-tRNA(Asn)/glutamyl-tRNA(Gln) amidotransferase subunit B: SSAL8618_08350; aspartyl-tRNA(Asn)/glutamyl-tRNA(Gln) amidotransferase subunit C: SSAL8618_08360.
- Glycine => Glycyl-tRNA(Gly). ATP + Glycine + tRNA(Gly) <=> AMP + Diphosphate + Glycyl-tRNA(Gly) (R03654, EC 6.1.1.14). Catalysed by glycyl-tRNA synthetase alpha chain: glyQ (SSAL8618_02725); glycyl-tRNA synthetase beta chain: SSAL8618_02730.
- L-Histidine => L-Histidyl-tRNA(His). ATP + L-Histidine + tRNA(His) <=> AMP + Diphosphate + L-Histidyl-tRNA(His) (R03655, EC 6.1.1.21). Catalysed by histidyl-tRNA synthetase: SSAL8618_09930.
- L-Isoleucine => L-Isoleucyl-tRNA(Ile). ATP + L-Isoleucine + tRNA(Ile) <=> AMP + Diphosphate + L-Isoleucyl-tRNA(Ile) (R03656, EC 6.1.1.5). Catalysed by isoleucyl-tRNA synthetase: ileS (SSAL8618_04250).
- L-Leucine => L-Leucyl-tRNA. ATP + L-Leucine + tRNA(Leu) <=> AMP + Diphosphate + L-Leucyl-tRNA (R03657, EC 6.1.1.4). Catalysed by leucyl-tRNA synthetase: SSAL8618_01435.
- L-Lysine => L-Lysyl-tRNA. ATP + L-Lysine + tRNA(Lys) <=> AMP + Diphosphate + L-Lysyl-tRNA (R03658, EC 6.1.1.6). Catalysed by lysyl-tRNA synthetase, class II: SSAL8618_03990.
- L-Methionine => L-Methionyl-tRNA. ATP + L-Methionine + tRNA(Met) <=> AMP + Diphosphate + L-Methionyl-tRNA (R03659, EC 6.1.1.10). Catalysed by methionyl-tRNA synthetase: SSAL8618_02395.
- L-Methionyl-tRNA + 10-Formyltetrahydrofolate <=> Tetrahydrofolate + N-Formylmethionyl-tRNA (R03940, EC 2.1.2.9). Catalysed by methionyl-tRNA formyltransferase: SSAL8618_07390.
- L-Phenylalanine => L-Phenylalanyl-tRNA(Phe). ATP + L-Phenylalanine + tRNA(Phe) <=> AMP + Diphosphate + L-Phenylalanyl-tRNA(Phe) (R03660, EC 6.1.1.20). Catalysed by phenylalanyl-tRNA synthetase alpha chain: pheS (SSAL8618_06325); phenylalanyl-tRNA synthetase beta chain: SSAL8618_06315.
- L-Proline => L-Prolyl-tRNA(Pro). ATP + L-Proline + tRNA(Pro) <=> AMP + Diphosphate + L-Prolyl-tRNA(Pro) (R03661, EC 6.1.1.15). Catalysed by prolyl-tRNA synthetase: SSAL8618_01365.
- L-Serine => L-Seryl-tRNA(Ser). ATP + L-Serine + tRNA(Ser) <=> AMP + Diphosphate + L-Seryl-tRNA(Ser) (R03662, EC 6.1.1.11). Catalysed by seryl-tRNA synthetase: SSAL8618_01795.
- L-Threonine => L-Threonyl-tRNA(Thr). ATP + L-Threonine + tRNA(Thr) <=> AMP + Diphosphate + L-Threonyl-tRNA(Thr) (R03663, EC 6.1.1.3). Catalysed by threonyl-tRNA synthetase: SSAL8618_03005.
- L-Tryptophan => L-Tryptophanyl-tRNA(Trp). ATP + L-Tryptophan + tRNA(Trp) <=> AMP + Diphosphate + L-Tryptophanyl-tRNA(Trp) (R03664, EC 6.1.1.2). Catalysed by tryptophanyl-tRNA synthetase: SSAL8618_10155.
- L-Valine => L-Valyl-tRNA(Val). ATP + L-Valine + tRNA(Val) <=> AMP + Diphosphate + L-Valyl-tRNA(Val) (R03665, EC 6.1.1.9). Catalysed by valyl-tRNA synthetase: valS (SSAL8618_02580).
- L-Aspartate => L-Aspartyl-tRNA(Asp). tRNA(Asp) + L-Aspartate + ATP <=> L-Aspartyl-tRNA(Asp) + Diphosphate + AMP (R05577, EC 6.1.1.12). Catalysed by aspartyl-tRNA synthetase: aspS (SSAL8618_09920).
- L-Glutamate => L-Glutamyl-tRNA(Glu). tRNA(Glu) + L-Glutamate + ATP <=> L-Glutamyl-tRNA(Glu) + Diphosphate + AMP (R05578, EC 6.1.1.24). Catalysed by nondiscriminating glutamyl-tRNA synthetase: SSAL8618_09300.
- L-Serine => L-Seryl-tRNA(Sec). ATP + L-Serine + tRNA(Sec) <=> AMP + Diphosphate + L-Seryl-tRNA(Sec) (R08218, EC 6.1.1.11). Catalysed by seryl-tRNA synthetase: SSAL8618_01795.

Other genes on the map
- SSAL8618_00075: tRNA-Ala [K14218]
- SSAL8618_09215: tRNA-Ala [K14218]
- SSAL8618_00370: tRNA-Ala [K14218]
- SSAL8618_01060: tRNA-Ala [K14218]
- SSAL8618_00995: tRNA-Ala [K14218]
- SSAL8618_02020: tRNA-Ala [K14218]
- SSAL8618_03135: tRNA-Arg [K14219]
- SSAL8618_04800: tRNA-Arg [K14219]
- SSAL8618_00125: tRNA-Arg [K14219]
- SSAL8618_01045: tRNA-Arg [K14219]
- SSAL8618_10185: tRNA-Arg [K14219]
- SSAL8618_01075: tRNA-Asn [K14220]
- SSAL8618_09200: tRNA-Asn [K14220]
- SSAL8618_10175: tRNA-Asn [K14220]
- SSAL8618_00095: tRNA-Asp [K14221]
- SSAL8618_01015: tRNA-Asp [K14221]
- SSAL8618_02040: tRNA-Asp [K14221]
- SSAL8618_00510: tRNA-Cys [K14222]
- SSAL8618_00435: tRNA-Gln [K14223]
- SSAL8618_07350: tRNA-Gln [K14223]
- SSAL8618_03125: tRNA-Gln [K14223]
- SSAL8618_00400: tRNA-Glu [K14224]
- SSAL8618_02060: tRNA-Glu [K14224]
- SSAL8618_10180: tRNA-Glu [K14224]
- SSAL8618_07345: tRNA-Glu [K14224]
- SSAL8618_00160: tRNA-Gly [K14225]
- SSAL8618_00390: tRNA-Gly [K14225]
- SSAL8618_00115: tRNA-Gly [K14225]
- SSAL8618_01035: tRNA-Gly [K14225]
- SSAL8618_00430: tRNA-His [K14226]
- SSAL8618_00165: tRNA-Ile [K14227]
- SSAL8618_00395: tRNA-Ile [K14227]
- SSAL8618_00120: tRNA-Leu [K14228]
- SSAL8618_01040: tRNA-Leu [K14228]
- SSAL8618_09650: tRNA-Leu [K14228]
- SSAL8618_09150: tRNA-Leu [K14228]
- SSAL8618_00105: tRNA-Leu [K14228]
- SSAL8618_01025: tRNA-Leu [K14228]
- SSAL8618_02050: tRNA-Leu [K14228]
- SSAL8618_00440: tRNA-Leu [K14228]
- SSAL8618_09860: tRNA-Lys [K14229]
- SSAL8618_00100: tRNA-Lys [K14229]
- SSAL8618_02045: tRNA-Lys [K14229]
- SSAL8618_01020: tRNA-Lys [K14229]
- SSAL8618_00150: tRNA-Met [K14230]
- SSAL8618_00410: tRNA-Met [K14230]
- SSAL8618_00135: tRNA-Met [K14230]
- SSAL8618_00140: tRNA-Met [K14230]
- SSAL8618_00155: tRNA-Phe [K14231]
- SSAL8618_00415: tRNA-Phe [K14231]
- SSAL8618_00130: tRNA-Pro [K14232]
- SSAL8618_01050: tRNA-Pro [K14232]
- SSAL8618_00405: tRNA-Ser [K14233]
- SSAL8618_00170: tRNA-Ser [K14233]
- SSAL8618_00145: tRNA-Ser [K14233]
- SSAL8618_08200: tRNA-Ser [K14233]
- SSAL8618_07745: tRNA-Thr [K14234]
- SSAL8618_00110: tRNA-Thr [K14234]
- SSAL8618_01030: tRNA-Thr [K14234]
- SSAL8618_02055: tRNA-Thr [K14234]
- SSAL8618_02650: tRNA-Thr [K14234]
- SSAL8618_00425: tRNA-Trp [K14235]
- SSAL8618_03120: tRNA-Tyr [K14236]
- SSAL8618_00420: tRNA-Tyr [K14236]
- SSAL8618_00090: tRNA-Val [K14237]
- SSAL8618_02035: tRNA-Val [K14237]
- SSAL8618_01010: tRNA-Val [K14237]
- SSAL8618_00385: tRNA-Val [K14237]
